One subsystem of bin_018 (David-Lee86/min-com-choc), a genome-scale metabolic model of an organism or community that the file does not name: 4 reactions and 9 genes.

1. sn-Glycerol-3-phosphate:NAD+ 2-oxidoreductase
   glycerone phosphate + NAD(P)H + H+ → sn-glycerol 3-phosphate + NAD(P)+  (cytosol)
   Genes: (bin_018_contig166_7004_7630_-) or (bin_018_contig166_6555_6965_-)

2. stearoyl-glycerol-3-phosphate O-acyltransferase
   an acyl-CoA + sn-glycerol 3-phosphate → a 2-lysophosphatidate + CoA  (cytosol)
   Genes: (bin_018_contig153_5941_7050_-) or (bin_018_contig152_26431_26907_+)

3. 1-acyl-sn-glycero-3-phosphate acyltransferase
   an acyl-CoA + a 2-lysophosphatidate → a phosphatidate + CoA  (cytosol)
   Genes: (bin_018_contig47_12839_13027_+) or (bin_018_contig47_12072_12848_+) or (bin_018_contig26_43980_44303_+) or (bin_018_contig26_43566_43784_+)

4. CDP diglyceride pyrophosphorylase
   CTP + a phosphatidate + H+ → a CDP-diacylglycerol + diphosphate  (cytosol)
   Genes: bin_018_contig131_4309_4827_+

Subsystem: CDP-diacylglycerol biosynthesis I